Aminosugar metabolism in Moraxella catarrhalis 101P30B1
Subsystem of AGORA2 Moraxella catarrhalis 101P30B1, a genome-scale metabolic model of Moraxella catarrhalis 101P30B1, version 2.01. It holds 9 reactions and 10 genes.
Reactions are grouped by the subsystem they have in other AGORA2 strains.

1. N-Acetylneuraminate 9-Phosphate Pyruvate-Lyase (Pyruvate-Phosphorylating) (ACNAM9PL), EC 2.5.1.57
   N-acetyl-D-mannosamine 6-phosphate(2-) + H2O + Phosphoenolpyruvate → N-Acetylneuraminate 9-phosphate + phosphate  (cytoplasm)
   Genes: metK
   MetaNetX MNXR95288

2. N-acetylneuraminate synthase (ACNAMS), EC 2.5.1.56, 4.1.3.19
   N-acetyl-D-mannosamine + H2O + Phosphoenolpyruvate → N-acetylneuraminate + phosphate  (cytoplasm)
   Genes: metK
   MetaNetX MNXR26433

3. CDPglucose 4,6-hydro-lyase (CDPGHL), EC 4.2.1.45
   CDPglucose → CDP-4-dehydro-6-deoxy-D-glucose + H2O  (cytoplasm)
   Genes: E9Y_RS02130 or WP_003658994.1
   MetaNetX MNXR15051

4. UDPglucosamine 4-epimerase (G4E)
   UDP-glucosamine ⇌ UDP-galactosamine  (cytoplasm)
   Genes: E9Y_RS04485

5. Glutamine-Fructose-6-Phosphate Transaminase (GF6PTA), EC 2.6.1.16
   D-Fructose 6-phosphate + L-glutamine → D-Glucosamine 6-phosphate + L-glutamate  (cytoplasm)
   Genes: 857572.3.1039.peg
   MetaNetX MNXR100107

6. UDP-N-Acetylglucosamine Diphosphorylase (UAGDP), EC 2.7.7.23
   N-Acetyl-D-glucosamine 1-phosphate + H+ + UTP → Diphosphate + UDP-N-acetyl-alpha-D-glucosamine(2-)  (cytoplasm)
   Genes: 857572.3.962_5_4.peg
   MetaNetX MNXR105033

7. UDP-N-Acetylglucosamine 4-Epimerase (UAG4E), EC 5.1.3.7
   UDP-N-acetyl-alpha-D-glucosamine(2-) ⇌ UDP-N-acetyl-D-galactosamine(2-)  (cytoplasm)
   Genes: E9Y_RS04485
   MetaNetX MNXR55978

8. UDP-N-acetylglucosamine acyltransferase (UAGAAT), EC 2.3.1.129
   (R)-3-Hydroxytetradecanoyl-[acyl-carrier protein] + UDP-N-acetyl-alpha-D-glucosamine(2-) ⇌ acyl carrier protein + UDP-3-O-(3-hydroxytetradecanoyl)-N-acetylglucosamine  (cytoplasm)
   Genes: E9Y_RS01450 or lpxA
   MetaNetX MNXR38095

9. UDP-N-acetylglucosamine 1-carboxyvinyltransferase (EC 2.5.1.7) (UAGCVT_r)
   Phosphoenolpyruvate + UDP-N-acetyl-alpha-D-glucosamine(2-) ⇌ phosphate + UDP-N-acetyl-3-O-(1-carboxyvinyl)-D-glucosamine  (cytoplasm)
   Genes: WP_003657344.1 or E9Y_RS04715
   MetaNetX MNXR55980